Organism: Homo sapiens

Associated metabolites:
PC(22:4(7Z,10Z,13Z,16Z)/16:0); PC(22:4(7Z,10Z,13Z,16Z)/16:1(9Z)); PC(22:4(7Z,10Z,13Z,16Z)/18:0); PC(22:4(7Z,10Z,13Z,16Z)/18:1(11Z)); PC(22:4(7Z,10Z,13Z,16Z)/18:1(9Z)); PC(22:4(7Z,10Z,13Z,16Z)/18:2(9Z,12Z)); PC(22:4(7Z,10Z,13Z,16Z)/18:3(6Z,9Z,12Z)); PC(22:4(7Z,10Z,13Z,16Z)/18:3(9Z,12Z,15Z)); PC(22:4(7Z,10Z,13Z,16Z)/18:4(6Z,9Z,12Z,15Z)); PC(22:4(7Z,10Z,13Z,16Z)/20:0); PC(22:4(7Z,10Z,13Z,16Z)/20:1(11Z)); PC(22:4(7Z,10Z,13Z,16Z)/20:2(11Z,14Z)); PC(22:4(7Z,10Z,13Z,16Z)/20:3(5Z,8Z,11Z)); PC(22:4(7Z,10Z,13Z,16Z)/20:3(8Z,11Z,14Z)); PC(22:4(7Z,10Z,13Z,16Z)/20:4(5Z,8Z,11Z,14Z)); PC(22:4(7Z,10Z,13Z,16Z)/20:4(8Z,11Z,14Z,17Z)); PC(22:4(7Z,10Z,13Z,16Z)/20:5(5Z,8Z,11Z,14Z,17Z)); PC(22:4(7Z,10Z,13Z,16Z)/22:0); PC(22:4(7Z,10Z,13Z,16Z)/22:1(13Z)); PC(22:4(7Z,10Z,13Z,16Z)/22:2(13Z,16Z)); PC(22:4(7Z,10Z,13Z,16Z)/22:4(7Z,10Z,13Z,16Z)); PC(22:4(7Z,10Z,13Z,16Z)/22:5(4Z,7Z,10Z,13Z,16Z)); PC(22:4(7Z,10Z,13Z,16Z)/22:5(7Z,10Z,13Z,16Z,19Z)); PC(22:4(7Z,10Z,13Z,16Z)/22:6(4Z,7Z,10Z,13Z,16Z,19Z)); PC(22:4(7Z,10Z,13Z,16Z)/24:0); PC(22:4(7Z,10Z,13Z,16Z)/24:1(15Z)); PC(22:4(7Z,10Z,13Z,16Z)/P-16:0); PC(22:4(7Z,10Z,13Z,16Z)/P-18:0); PC(22:4(7Z,10Z,13Z,16Z)/P-18:1(11Z)); PC(22:4(7Z,10Z,13Z,16Z)/P-18:1(9Z)); PC(22:5(4Z,7Z,10Z,13Z,16Z)/14:0); PC(22:5(4Z,7Z,10Z,13Z,16Z)/14:1(9Z)); PC(22:5(4Z,7Z,10Z,13Z,16Z)/15:0); PC(22:5(4Z,7Z,10Z,13Z,16Z)/16:0); PC(22:5(4Z,7Z,10Z,13Z,16Z)/16:1(9Z)); PC(22:5(4Z,7Z,10Z,13Z,16Z)/18:0); PC(22:5(4Z,7Z,10Z,13Z,16Z)/18:1(11Z)); PC(22:5(4Z,7Z,10Z,13Z,16Z)/18:1(9Z)); PC(22:5(4Z,7Z,10Z,13Z,16Z)/18:2(9Z,12Z)); PC(22:5(4Z,7Z,10Z,13Z,16Z)/18:3(6Z,9Z,12Z)); PC(22:5(4Z,7Z,10Z,13Z,16Z)/18:3(9Z,12Z,15Z)); PC(22:5(4Z,7Z,10Z,13Z,16Z)/18:4(6Z,9Z,12Z,15Z)); PC(22:5(4Z,7Z,10Z,13Z,16Z)/20:0); PC(22:5(4Z,7Z,10Z,13Z,16Z)/20:1(11Z)); PC(22:5(4Z,7Z,10Z,13Z,16Z)/20:2(11Z,14Z)); PC(22:5(4Z,7Z,10Z,13Z,16Z)/20:3(5Z,8Z,11Z)); PC(22:5(4Z,7Z,10Z,13Z,16Z)/20:3(8Z,11Z,14Z)); PC(22:5(4Z,7Z,10Z,13Z,16Z)/20:4(5Z,8Z,11Z,14Z)); PC(22:5(4Z,7Z,10Z,13Z,16Z)/20:4(8Z,11Z,14Z,17Z)); PC(22:5(4Z,7Z,10Z,13Z,16Z)/20:5(5Z,8Z,11Z,14Z,17Z)); PC(22:5(4Z,7Z,10Z,13Z,16Z)/22:0); PC(22:5(4Z,7Z,10Z,13Z,16Z)/22:1(13Z)); PC(22:5(4Z,7Z,10Z,13Z,16Z)/22:2(13Z,16Z)); PC(22:5(4Z,7Z,10Z,13Z,16Z)/22:4(7Z,10Z,13Z,16Z)); PC(22:5(4Z,7Z,10Z,13Z,16Z)/22:5(4Z,7Z,10Z,13Z,16Z)); PC(22:5(4Z,7Z,10Z,13Z,16Z)/22:5(7Z,10Z,13Z,16Z,19Z)); PC(22:5(4Z,7Z,10Z,13Z,16Z)/22:6(4Z,7Z,10Z,13Z,16Z,19Z)); PC(22:5(4Z,7Z,10Z,13Z,16Z)/24:0); PC(22:5(4Z,7Z,10Z,13Z,16Z)/24:1(15Z)); PC(22:5(4Z,7Z,10Z,13Z,16Z)/P-16:0); PC(22:5(4Z,7Z,10Z,13Z,16Z)/P-18:0); PC(22:5(4Z,7Z,10Z,13Z,16Z)/P-18:1(11Z)); PC(22:5(4Z,7Z,10Z,13Z,16Z)/P-18:1(9Z)); PC(22:5(7Z,10Z,13Z,16Z,19Z)/14:0); PC(22:5(7Z,10Z,13Z,16Z,19Z)/14:1(9Z)); PC(22:5(7Z,10Z,13Z,16Z,19Z)/15:0); PC(22:5(7Z,10Z,13Z,16Z,19Z)/16:0); PC(22:5(7Z,10Z,13Z,16Z,19Z)/16:1(9Z)); PC(22:5(7Z,10Z,13Z,16Z,19Z)/18:0); PC(22:5(7Z,10Z,13Z,16Z,19Z)/18:1(11Z)); PC(22:5(7Z,10Z,13Z,16Z,19Z)/18:1(9Z)); PC(22:5(7Z,10Z,13Z,16Z,19Z)/18:2(9Z,12Z)); PC(22:5(7Z,10Z,13Z,16Z,19Z)/18:3(6Z,9Z,12Z)); PC(22:5(7Z,10Z,13Z,16Z,19Z)/18:3(9Z,12Z,15Z)); PC(22:5(7Z,10Z,13Z,16Z,19Z)/18:4(6Z,9Z,12Z,15Z)); PC(22:5(7Z,10Z,13Z,16Z,19Z)/20:0); PC(22:5(7Z,10Z,13Z,16Z,19Z)/20:1(11Z)); PC(22:5(7Z,10Z,13Z,16Z,19Z)/20:2(11Z,14Z)); PC(22:5(7Z,10Z,13Z,16Z,19Z)/20:3(5Z,8Z,11Z)); PC(22:5(7Z,10Z,13Z,16Z,19Z)/20:3(8Z,11Z,14Z)); PC(22:5(7Z,10Z,13Z,16Z,19Z)/20:4(5Z,8Z,11Z,14Z)); PC(22:5(7Z,10Z,13Z,16Z,19Z)/20:4(8Z,11Z,14Z,17Z)); PC(22:5(7Z,10Z,13Z,16Z,19Z)/20:5(5Z,8Z,11Z,14Z,17Z)); PC(22:5(7Z,10Z,13Z,16Z,19Z)/22:0); PC(22:5(7Z,10Z,13Z,16Z,19Z)/22:1(13Z)); PC(22:5(7Z,10Z,13Z,16Z,19Z)/22:2(13Z,16Z)); PC(22:5(7Z,10Z,13Z,16Z,19Z)/22:4(7Z,10Z,13Z,16Z)); PC(22:5(7Z,10Z,13Z,16Z,19Z)/22:5(4Z,7Z,10Z,13Z,16Z)); PC(22:5(7Z,10Z,13Z,16Z,19Z)/22:5(7Z,10Z,13Z,16Z,19Z)); PC(22:5(7Z,10Z,13Z,16Z,19Z)/22:6(4Z,7Z,10Z,13Z,16Z,19Z)); PC(22:5(7Z,10Z,13Z,16Z,19Z)/24:0); PC(22:5(7Z,10Z,13Z,16Z,19Z)/24:1(15Z)); PC(22:5(7Z,10Z,13Z,16Z,19Z)/P-16:0); PC(22:5(7Z,10Z,13Z,16Z,19Z)/P-18:0); PC(22:5(7Z,10Z,13Z,16Z,19Z)/P-18:1(11Z)); PC(22:5(7Z,10Z,13Z,16Z,19Z)/P-18:1(9Z)); PC(22:6(4Z,7Z,10Z,13Z,16Z,19Z)/14:0); PC(22:6(4Z,7Z,10Z,13Z,16Z,19Z)/14:1(9Z)); PC(22:6(4Z,7Z,10Z,13Z,16Z,19Z)/15:0); PC(22:6(4Z,7Z,10Z,13Z,16Z,19Z)/16:0); PC(22:6(4Z,7Z,10Z,13Z,16Z,19Z)/16:1(9Z)); PC(22:6(4Z,7Z,10Z,13Z,16Z,19Z)/18:0); PC(22:6(4Z,7Z,10Z,13Z,16Z,19Z)/18:1(11Z)); PC(22:6(4Z,7Z,10Z,13Z,16Z,19Z)/18:1(9Z)); PC(22:6(4Z,7Z,10Z,13Z,16Z,19Z)/18:2(9Z,12Z)); PC(22:6(4Z,7Z,10Z,13Z,16Z,19Z)/18:3(6Z,9Z,12Z)); PC(22:6(4Z,7Z,10Z,13Z,16Z,19Z)/18:3(9Z,12Z,15Z)); PC(22:6(4Z,7Z,10Z,13Z,16Z,19Z)/18:4(6Z,9Z,12Z,15Z)); PC(22:6(4Z,7Z,10Z,13Z,16Z,19Z)/20:0); PC(22:6(4Z,7Z,10Z,13Z,16Z,19Z)/20:1(11Z)); PC(22:6(4Z,7Z,10Z,13Z,16Z,19Z)/20:2(11Z,14Z)); PC(22:6(4Z,7Z,10Z,13Z,16Z,19Z)/20:3(5Z,8Z,11Z)); PC(22:6(4Z,7Z,10Z,13Z,16Z,19Z)/20:3(8Z,11Z,14Z)); PC(22:6(4Z,7Z,10Z,13Z,16Z,19Z)/20:4(5Z,8Z,11Z,14Z)); PC(22:6(4Z,7Z,10Z,13Z,16Z,19Z)/20:4(8Z,11Z,14Z,17Z)); PC(22:6(4Z,7Z,10Z,13Z,16Z,19Z)/20:5(5Z,8Z,11Z,14Z,17Z)); PC(22:6(4Z,7Z,10Z,13Z,16Z,19Z)/22:0); PC(22:6(4Z,7Z,10Z,13Z,16Z,19Z)/22:1(13Z)); PC(22:6(4Z,7Z,10Z,13Z,16Z,19Z)/22:2(13Z,16Z)); PC(22:6(4Z,7Z,10Z,13Z,16Z,19Z)/22:4(7Z,10Z,13Z,16Z)); PC(22:6(4Z,7Z,10Z,13Z,16Z,19Z)/22:5(4Z,7Z,10Z,13Z,16Z)); PC(22:6(4Z,7Z,10Z,13Z,16Z,19Z)/22:5(7Z,10Z,13Z,16Z,19Z)); PC(22:6(4Z,7Z,10Z,13Z,16Z,19Z)/22:6(4Z,7Z,10Z,13Z,16Z,19Z)); PC(22:6(4Z,7Z,10Z,13Z,16Z,19Z)/24:0); PC(22:6(4Z,7Z,10Z,13Z,16Z,19Z)/24:1(15Z)); PC(22:6(4Z,7Z,10Z,13Z,16Z,19Z)/P-16:0); PC(22:6(4Z,7Z,10Z,13Z,16Z,19Z)/P-18:0); PC(22:6(4Z,7Z,10Z,13Z,16Z,19Z)/P-18:1(11Z)); PC(22:6(4Z,7Z,10Z,13Z,16Z,19Z)/P-18:1(9Z)); PC(24:0/14:0); PC(24:0/14:1(9Z)); PC(24:0/15:0); PC(24:0/16:0); PC(24:0/16:1(9Z)); PC(24:0/18:0); PC(24:0/18:1(11Z)); PC(24:0/18:1(9Z)); PC(24:0/18:2(9Z,12Z)); PC(24:0/18:3(6Z,9Z,12Z)); PC(24:0/18:3(9Z,12Z,15Z)); PC(24:0/18:4(6Z,9Z,12Z,15Z)); PC(24:0/20:0); PC(24:0/20:1(11Z)); PC(24:0/20:2(11Z,14Z)); PC(24:0/20:3(5Z,8Z,11Z)); PC(24:0/20:3(8Z,11Z,14Z)); PC(24:0/20:4(5Z,8Z,11Z,14Z)); PC(24:0/20:4(8Z,11Z,14Z,17Z)); PC(24:0/20:5(5Z,8Z,11Z,14Z,17Z)); PC(24:0/22:0); PC(24:0/22:1(13Z)); PC(24:0/22:2(13Z,16Z)); PC(24:0/22:4(7Z,10Z,13Z,16Z)); PC(24:0/22:5(4Z,7Z,10Z,13Z,16Z)); PC(24:0/22:5(7Z,10Z,13Z,16Z,19Z)); PC(24:0/22:6(4Z,7Z,10Z,13Z,16Z,19Z)); PC(24:0/24:0); PC(24:0/24:1(15Z)); PC(24:0/P-16:0); PC(24:0/P-18:0); PC(24:0/P-18:1(11Z)); PC(24:0/P-18:1(9Z)); PC(24:1(15Z)/14:0); PC(24:1(15Z)/14:1(9Z)); PC(24:1(15Z)/15:0); PC(24:1(15Z)/16:0); PC(24:1(15Z)/16:1(9Z)); PC(24:1(15Z)/18:0); PC(24:1(15Z)/18:1(11Z)); PC(24:1(15Z)/18:1(9Z)); PC(24:1(15Z)/18:2(9Z,12Z)); PC(24:1(15Z)/18:3(6Z,9Z,12Z)); PC(24:1(15Z)/18:3(9Z,12Z,15Z)); PC(24:1(15Z)/18:4(6Z,9Z,12Z,15Z)); PC(24:1(15Z)/20:0); PC(24:1(15Z)/20:1(11Z)); PC(24:1(15Z)/20:2(11Z,14Z)); PC(24:1(15Z)/20:3(5Z,8Z,11Z)); PC(24:1(15Z)/20:3(8Z,11Z,14Z)); PC(24:1(15Z)/20:4(5Z,8Z,11Z,14Z)); PC(24:1(15Z)/20:4(8Z,11Z,14Z,17Z)); PC(24:1(15Z)/20:5(5Z,8Z,11Z,14Z,17Z)); PC(24:1(15Z)/22:0); PC(24:1(15Z)/22:1(13Z)); PC(24:1(15Z)/22:2(13Z,16Z)); PC(24:1(15Z)/22:4(7Z,10Z,13Z,16Z)); PC(24:1(15Z)/22:5(4Z,7Z,10Z,13Z,16Z)); PC(24:1(15Z)/22:5(7Z,10Z,13Z,16Z,19Z)); PC(24:1(15Z)/22:6(4Z,7Z,10Z,13Z,16Z,19Z)); PC(24:1(15Z)/24:0); PC(24:1(15Z)/24:1(15Z)); PC(24:1(15Z)/P-16:0); PC(24:1(15Z)/P-18:0); PC(24:1(15Z)/P-18:1(11Z)); PC(24:1(15Z)/P-18:1(9Z)); PC(20:3(8Z,11Z,14Z)/20:1(11Z)); PC(22:1(13Z)/18:1(11Z)); PC(P-16:0/14:0); PC(P-16:0/14:1(9Z)); PC(P-16:0/15:0); PC(P-16:0/16:0); PC(P-16:0/16:1(9Z)); PC(P-16:0/18:0); PC(P-16:0/18:1(11Z)); PC(P-16:0/18:1(9Z)); PC(P-16:0/18:2(9Z,12Z)); PC(P-16:0/18:3(6Z,9Z,12Z)); PC(P-16:0/18:3(9Z,12Z,15Z)); PC(P-16:0/18:4(6Z,9Z,12Z,15Z)); PC(P-16:0/20:0); PC(P-16:0/20:1(11Z)); PC(P-16:0/20:2(11Z,14Z)); PC(P-16:0/20:3(5Z,8Z,11Z)); PC(P-16:0/20:3(8Z,11Z,14Z)); PC(P-16:0/20:4(5Z,8Z,11Z,14Z)); PC(P-16:0/20:4(8Z,11Z,14Z,17Z)); PC(P-16:0/20:5(5Z,8Z,11Z,14Z,17Z)); PC(P-16:0/22:0); PC(P-16:0/22:1(13Z)); PC(P-16:0/22:2(13Z,16Z)); PC(P-16:0/22:4(7Z,10Z,13Z,16Z)); PC(P-16:0/22:5(4Z,7Z,10Z,13Z,16Z)); PC(P-16:0/22:5(7Z,10Z,13Z,16Z,19Z)); PC(P-16:0/22:6(4Z,7Z,10Z,13Z,16Z,19Z)); PC(P-16:0/24:0); PC(P-16:0/24:1(15Z)); PC(P-16:0/P-16:0); PC(P-16:0/P-18:1(11Z)); PC(P-16:0/P-18:1(9Z)); PC(P-18:0/14:0); PC(P-18:0/14:1(9Z)); PC(P-18:0/15:0); PC(P-18:0/16:0); PC(P-18:0/16:1(9Z)); PC(P-18:0/18:0); PC(P-18:0/18:1(11Z)); PC(P-18:0/18:1(9Z)); PC(P-18:0/18:2(9Z,12Z)); PC(P-18:0/18:3(6Z,9Z,12Z)); PC(P-18:0/18:3(9Z,12Z,15Z)); PC(P-18:0/18:4(6Z,9Z,12Z,15Z)); PC(P-18:0/20:0); PC(P-18:0/20:1(11Z)); PC(P-18:0/20:2(11Z,14Z)); PC(P-18:0/20:3(5Z,8Z,11Z)); PC(P-18:0/20:3(8Z,11Z,14Z)); PC(P-18:0/20:4(5Z,8Z,11Z,14Z)); PC(P-18:0/20:4(8Z,11Z,14Z,17Z)); PC(P-18:0/20:5(5Z,8Z,11Z,14Z,17Z)); PC(P-18:0/22:0); PC(P-18:0/22:1(13Z)); PC(P-18:0/22:2(13Z,16Z)); PC(P-18:0/22:4(7Z,10Z,13Z,16Z)); PC(P-18:0/22:5(4Z,7Z,10Z,13Z,16Z)); PC(P-18:0/22:5(7Z,10Z,13Z,16Z,19Z)); PC(P-18:0/22:6(4Z,7Z,10Z,13Z,16Z,19Z)); PC(P-18:0/24:0); PC(P-18:0/24:1(15Z)); PC(P-18:0/P-18:1(11Z)); PC(P-18:0/P-18:1(9Z)); PC(P-18:1(11Z)/14:0); PC(P-18:1(11Z)/14:1(9Z)); PC(P-18:1(11Z)/15:0); PC(P-18:1(11Z)/16:0); PC(P-18:1(11Z)/16:1(9Z)); PC(P-18:1(11Z)/18:0); PC(P-18:1(11Z)/18:1(11Z)); PC(P-18:1(11Z)/18:1(9Z)); PC(P-18:1(11Z)/18:2(9Z,12Z)); PC(P-18:1(11Z)/18:3(6Z,9Z,12Z)); PC(P-18:1(11Z)/18:3(9Z,12Z,15Z)); PC(P-18:1(11Z)/18:4(6Z,9Z,12Z,15Z)); PC(P-18:1(11Z)/20:0); PC(P-18:1(11Z)/20:1(11Z)); PC(P-18:1(11Z)/20:2(11Z,14Z)); PC(P-18:1(11Z)/20:3(5Z,8Z,11Z)); PC(P-18:1(11Z)/20:3(8Z,11Z,14Z)); PC(P-18:1(11Z)/20:4(5Z,8Z,11Z,14Z)); PC(P-18:1(11Z)/20:4(8Z,11Z,14Z,17Z)); PC(P-18:1(11Z)/20:5(5Z,8Z,11Z,14Z,17Z)); PC(P-18:1(11Z)/22:0); PC(P-18:1(11Z)/22:1(13Z)); PC(P-18:1(11Z)/22:2(13Z,16Z)); PC(P-18:1(11Z)/22:4(7Z,10Z,13Z,16Z)); PC(P-18:1(11Z)/22:5(4Z,7Z,10Z,13Z,16Z)); PC(P-18:1(11Z)/22:5(7Z,10Z,13Z,16Z,19Z)); PC(P-18:1(11Z)/22:6(4Z,7Z,10Z,13Z,16Z,19Z)); PC(P-18:1(11Z)/24:0); PC(P-18:1(11Z)/24:1(15Z)); PC(P-18:1(11Z)/P-16:0); PC(P-18:1(11Z)/P-18:0); PC(P-18:1(11Z)/P-18:1(11Z)); PC(P-18:1(11Z)/P-18:1(9Z)); PC(P-18:1(9Z)/14:0); PC(P-18:1(9Z)/14:1(9Z)); PC(P-18:1(9Z)/15:0); PC(P-18:1(9Z)/16:0); PC(P-18:1(9Z)/16:1(9Z)); PC(P-18:1(9Z)/18:0); PC(P-18:1(9Z)/18:1(11Z)); PC(P-18:1(9Z)/18:1(9Z)); PC(P-18:1(9Z)/18:2(9Z,12Z)); PC(P-18:1(9Z)/18:3(6Z,9Z,12Z)); PC(P-18:1(9Z)/18:3(9Z,12Z,15Z)); PC(P-18:1(9Z)/18:4(6Z,9Z,12Z,15Z)); PC(P-18:1(9Z)/20:0); PC(P-18:1(9Z)/20:1(11Z)); PC(P-18:1(9Z)/20:2(11Z,14Z)); PC(P-18:1(9Z)/20:3(5Z,8Z,11Z)); PC(P-18:1(9Z)/20:3(8Z,11Z,14Z)); PC(P-18:1(9Z)/20:4(5Z,8Z,11Z,14Z)); PC(P-18:1(9Z)/20:4(8Z,11Z,14Z,17Z)); PC(P-18:1(9Z)/20:5(5Z,8Z,11Z,14Z,17Z)); PC(P-18:1(9Z)/22:0); PC(P-18:1(9Z)/22:1(13Z)); PC(P-18:1(9Z)/22:2(13Z,16Z)); PC(P-18:1(9Z)/22:4(7Z,10Z,13Z,16Z)); PC(P-18:1(9Z)/22:5(4Z,7Z,10Z,13Z,16Z)); PC(P-18:1(9Z)/22:5(7Z,10Z,13Z,16Z,19Z)); PC(P-18:1(9Z)/22:6(4Z,7Z,10Z,13Z,16Z,19Z)); PC(P-18:1(9Z)/24:0); PC(P-18:1(9Z)/24:1(15Z)); PC(P-18:1(9Z)/P-16:0); PC(P-18:1(9Z)/P-18:0); PC(P-18:1(9Z)/P-18:1(11Z)); PC(P-18:1(9Z)/P-18:1(9Z)); PC(O-16:0/18:2(9Z,12Z)) (PMID 12486725); PC(18:1(9Z)e/2:0); PC(O-14:0/16:0); PC(O-14:0/16:1(9Z)); PC(O-16:0/14:1(9Z)); PC(O-16:0/16:1(9Z)); PC(O-16:0/18:0); PC(O-16:0/20:0); PC(O-16:0/20:4(8Z,11Z,14Z,17Z)); PC(O-16:0/22:0); PC(O-16:0/22:6(4Z,7Z,10Z,13Z,16Z,19Z)); PC(O-16:1(9Z)/14:1(9Z)); PC(O-16:1(9Z)/16:1(9Z)); PC(O-16:1(9Z)/18:0); PC(O-16:1(9Z)/18:2(9Z,12Z)); PC(O-16:1(9Z)/20:0); PC(O-16:1(9Z)/20:4(8Z,11Z,14Z,17Z)); PC(O-16:1(9Z)/22:0); PC(O-18:0/18:0); PC(O-18:0/18:2(9Z,12Z)); PC(O-18:0/20:0); PC(O-18:0/20:4(8Z,11Z,14Z,17Z)); PC(O-18:0/22:0); PC(O-18:0/22:6(4Z,7Z,10Z,13Z,16Z,19Z)); PC(O-18:0/24:0); PC(O-18:1(11Z)/16:0); PC(O-18:1(11Z)/18:2(9Z,12Z)); PC(O-18:1(9Z)/16:0); PC(O-18:1(9Z)/18:0); PC(O-18:1(9Z)/18:1(11Z)); PC(O-18:1(9Z)/18:2(9Z,12Z)); PC(O-18:1(9Z)/20:0); PC(O-18:1(9Z)/20:1(11Z)); PC(O-18:1(9Z)/20:4(8Z,11Z,14Z,17Z)); PC(O-18:1(9Z)/22:0); PC(O-18:1(9Z)/24:0); PC(O-18:2(9Z,12Z)/18:2(9Z,12Z)); PC(O-18:2(9Z,12Z)/20:0); PC(O-18:2(9Z,12Z)/22:0); PC(O-18:2(9Z,12Z)/24:0); PC(O-20:0/18:3(6Z,9Z,12Z)); PC(O-20:0/18:3(9Z,12Z,15Z)); PC(O-20:0/20:0); PC(O-20:0/20:4(8Z,11Z,14Z,17Z)); PC(O-20:0/22:0); PC(O-20:1(11Z)/20:4(8Z,11Z,14Z,17Z)); PC(O-22:0/18:3(6Z,9Z,12Z)); PC(O-22:0/18:3(9Z,12Z,15Z)); PC(O-22:0/20:1(11Z)); PC(O-22:0/20:4(8Z,11Z,14Z,17Z)); PC(O-22:0/22:3(10Z,13Z,16Z)); PC(O-22:0/22:6(4Z,7Z,10Z,13Z,16Z,19Z)); PC(O-22:1(13Z)/20:4(8Z,11Z,14Z,17Z)); PC(O-22:1(13Z)/22:2(13Z,16Z)); PC(O-22:1(13Z)/22:3(10Z,13Z,16Z)); PC(O-22:2(13Z,16Z)/20:2(11Z,14Z)); PC(O-22:2(13Z,16Z)/22:2(13Z,16Z)); PC(O-22:2(13Z,16Z)/22:3(10Z,13Z,16Z)); PC(O-22:3(10Z,13Z,16Z)/22:3(10Z,13Z,16Z)); PC(O-24:0/18:3(6Z,9Z,12Z)); PC(O-24:0/18:3(9Z,12Z,15Z)); PC(O-24:0/20:4(8Z,11Z,14Z,17Z)); PC(14:0/18:1(12Z)-2OH(9,10)); PC(14:0/18:1(12Z)-O(9S,10R)); PC(14:0/18:1(9Z)-O(12,13)); PC(14:0/18:2(10E,12Z)+=O(9)); PC(14:0/18:2(9Z,11E)+=O(13)); PC(14:0/18:3(10,12,15)-OH(9)); PC(14:0/18:3(9,11,15)-OH(13)); PC(14:0/20:3(5Z,11Z,14Z)-O(8,9)); PC(14:0/20:3(5Z,8Z,11Z)-O(14R,15S)); PC(14:0/20:3(5Z,8Z,14Z)-O(11S,12R)); PC(14:0/20:3(6,8,11)-OH(5)); PC(14:0/20:3(8Z,11Z,14Z)-2OH(5,6)); PC(14:0/20:3(8Z,11Z,14Z)-O(5,6)); PC(14:0/20:4(5E,8Z,12Z,14Z)-OH(11R)); PC(14:0/20:4(5Z,7E,11Z,14Z)-OH(9)); PC(14:0/20:4(5Z,8Z,10E,14Z)-OH(12S)); PC(14:0/20:4(5Z,8Z,11Z,13E)+=O(15)); PC(14:0/20:4(5Z,8Z,11Z,13E)-OH(15S)); PC(14:0/20:4(5Z,8Z,11Z,14Z)-OH(16R)); PC(14:0/20:4(5Z,8Z,11Z,14Z)-OH(17)); PC(14:0/20:4(5Z,8Z,11Z,14Z)-OH(18R)); PC(14:0/20:4(5Z,8Z,11Z,14Z)-OH(19S)); PC(14:0/20:4(5Z,8Z,11Z,14Z)-OH(20)); PC(14:0/20:4(6E,8Z,11Z,13E)-2OH(5S,15S)); PC(14:0/20:4(6E,8Z,11Z,14Z)+=O(5)); PC(14:0/20:4(6E,8Z,11Z,14Z)-OH(5S)); PC(14:0/20:4(6Z,8E,10E,14Z)-2OH(5S,12R)); PC(14:0/20:4(7E,9E,11Z,13E)-3OH(5S,6R,15S)); PC(14:0/20:4(8Z,11Z,14Z,17Z)-2OH(5S,6R)); PC(14:0/20:5(5Z,8Z,10E,14Z,17Z)-OH(12)); PC(14:0/20:5(5Z,8Z,11Z,14Z,16E)-OH(18)); PC(14:0/20:5(5Z,8Z,11Z,14Z,16E)-OH(18R)); PC(14:0/20:5(6E,8Z,11Z,14Z,17Z)-OH(5)); PC(14:0/20:5(7Z,9Z,11E,13E,17Z)-3OH(5,6,15)); PC(14:0/22:5(4Z,7Z,10Z,13Z,19Z)-O(16,17)); PC(14:0/22:6(4Z,7Z,10Z,12E,16Z,19Z)-OH(14)); PC(14:0/22:6(4Z,7Z,10Z,13E,15E,19Z)-OH(17)); PC(14:0/22:6(4Z,7Z,11E,13Z,15E,19Z)-2OH(10S,17)); PC(14:0/22:6(4Z,8Z,10Z,13Z,16Z,19Z)-OH(7)); PC(14:0/22:6(5Z,7Z,10Z,13Z,16Z,19Z)-OH(4)); PC(14:0/22:6(5Z,8E,10Z,13Z,15E,19Z)-2OH(7S, 17S)); PC(14:0/5-iso PGF2VI); PC(14:0/6 keto-PGF1alpha); PC(14:0/LTE4); PC(14:0/PGD1); PC(14:0/PGD2); PC(14:0/PGE1); PC(14:0/PGE2); PC(14:0/PGF1alpha); PC(14:0/PGF2alpha); PC(14:0/PGJ2); PC(14:0/TXB2); PC(14:1(9Z)/18:1(12Z)-2OH(9,10)); PC(14:1(9Z)/18:1(12Z)-O(9S,10R)); PC(14:1(9Z)/18:1(9Z)-O(12,13)); PC(14:1(9Z)/18:2(10E,12Z)+=O(9)); PC(14:1(9Z)/18:2(9Z,11E)+=O(13)); PC(14:1(9Z)/18:3(10,12,15)-OH(9)); PC(14:1(9Z)/18:3(9,11,15)-OH(13)); PC(14:1(9Z)/20:3(5Z,11Z,14Z)-O(8,9)); PC(14:1(9Z)/20:3(5Z,8Z,11Z)-O(14R,15S)); PC(14:1(9Z)/20:3(5Z,8Z,14Z)-O(11S,12R)); PC(14:1(9Z)/20:3(6,8,11)-OH(5)); PC(14:1(9Z)/20:3(8Z,11Z,14Z)-2OH(5,6)); PC(14:1(9Z)/20:3(8Z,11Z,14Z)-O(5,6)); PC(14:1(9Z)/20:4(5E,8Z,12Z,14Z)-OH(11R)); PC(14:1(9Z)/20:4(5Z,7E,11Z,14Z)-OH(9)); PC(14:1(9Z)/20:4(5Z,8Z,10E,14Z)-OH(12S)); PC(14:1(9Z)/20:4(5Z,8Z,11Z,13E)+=O(15)); PC(14:1(9Z)/20:4(5Z,8Z,11Z,13E)-OH(15S)); PC(14:1(9Z)/20:4(5Z,8Z,11Z,14Z)-OH(16R)); PC(14:1(9Z)/20:4(5Z,8Z,11Z,14Z)-OH(17)); PC(14:1(9Z)/20:4(5Z,8Z,11Z,14Z)-OH(18R)); PC(14:1(9Z)/20:4(5Z,8Z,11Z,14Z)-OH(19S)); PC(14:1(9Z)/20:4(5Z,8Z,11Z,14Z)-OH(20)); PC(14:1(9Z)/20:4(6E,8Z,11Z,13E)-2OH(5S,15S)); PC(14:1(9Z)/20:4(6E,8Z,11Z,14Z)+=O(5)); PC(14:1(9Z)/20:4(6E,8Z,11Z,14Z)-OH(5S)); PC(14:1(9Z)/20:4(6Z,8E,10E,14Z)-2OH(5S,12R)); PC(14:1(9Z)/20:4(7E,9E,11Z,13E)-3OH(5S,6R,15S)); PC(14:1(9Z)/20:4(8Z,11Z,14Z,17Z)-2OH(5S,6R)); PC(14:1(9Z)/20:5(5Z,8Z,10E,14Z,17Z)-OH(12)); PC(14:1(9Z)/20:5(5Z,8Z,11Z,14Z,16E)-OH(18)); PC(14:1(9Z)/20:5(5Z,8Z,11Z,14Z,16E)-OH(18R)); PC(14:1(9Z)/20:5(6E,8Z,11Z,14Z,17Z)-OH(5)); PC(14:1(9Z)/20:5(7Z,9Z,11E,13E,17Z)-3OH(5,6,15)); PC(14:1(9Z)/22:5(4Z,7Z,10Z,13Z,19Z)-O(16,17)); PC(14:1(9Z)/22:6(4Z,7Z,10Z,12E,16Z,19Z)-OH(14)); PC(14:1(9Z)/22:6(4Z,7Z,10Z,13E,15E,19Z)-OH(17)); PC(14:1(9Z)/22:6(4Z,7Z,11E,13Z,15E,19Z)-2OH(10S,17)); PC(14:1(9Z)/22:6(4Z,8Z,10Z,13Z,16Z,19Z)-OH(7)); PC(14:1(9Z)/22:6(5Z,7Z,10Z,13Z,16Z,19Z)-OH(4)); PC(14:1(9Z)/22:6(5Z,8E,10Z,13Z,15E,19Z)-2OH(7S, 17S)); PC(14:1(9Z)/5-iso PGF2VI); PC(14:1(9Z)/6 keto-PGF1alpha); PC(14:1(9Z)/LTE4); PC(14:1(9Z)/PGD1); PC(14:1(9Z)/PGD2); PC(14:1(9Z)/PGE1); PC(14:1(9Z)/PGE2); PC(14:1(9Z)/PGF1alpha); PC(14:1(9Z)/PGF2alpha); PC(14:1(9Z)/PGJ2); PC(14:1(9Z)/TXB2); PC(15:0/18:1(12Z)-2OH(9,10)); PC(15:0/18:1(12Z)-O(9S,10R)); PC(15:0/18:1(9Z)-O(12,13)); PC(15:0/18:2(10E,12Z)+=O(9)); PC(15:0/18:2(9Z,11E)+=O(13)); PC(15:0/18:3(10,12,15)-OH(9)); PC(15:0/18:3(9,11,15)-OH(13)); PC(15:0/20:3(5Z,11Z,14Z)-O(8,9)); PC(15:0/20:3(5Z,8Z,11Z)-O(14R,15S)); PC(15:0/20:3(5Z,8Z,14Z)-O(11S,12R)); PC(15:0/20:3(6,8,11)-OH(5)); PC(15:0/20:3(8Z,11Z,14Z)-2OH(5,6)); PC(15:0/20:3(8Z,11Z,14Z)-O(5,6)); PC(15:0/20:4(5E,8Z,12Z,14Z)-OH(11R)); PC(15:0/20:4(5Z,7E,11Z,14Z)-OH(9)); PC(15:0/20:4(5Z,8Z,10E,14Z)-OH(12S)); PC(15:0/20:4(5Z,8Z,11Z,13E)+=O(15)); PC(15:0/20:4(5Z,8Z,11Z,13E)-OH(15S)); PC(15:0/20:4(5Z,8Z,11Z,14Z)-OH(16R)); PC(15:0/20:4(5Z,8Z,11Z,14Z)-OH(17)); PC(15:0/20:4(5Z,8Z,11Z,14Z)-OH(18R)); PC(15:0/20:4(5Z,8Z,11Z,14Z)-OH(19S)); PC(15:0/20:4(5Z,8Z,11Z,14Z)-OH(20)); PC(15:0/20:4(6E,8Z,11Z,13E)-2OH(5S,15S)); PC(15:0/20:4(6E,8Z,11Z,14Z)+=O(5)); PC(15:0/20:4(6E,8Z,11Z,14Z)-OH(5S)); PC(15:0/20:4(6Z,8E,10E,14Z)-2OH(5S,12R)); PC(15:0/20:4(7E,9E,11Z,13E)-3OH(5S,6R,15S)); PC(15:0/20:4(8Z,11Z,14Z,17Z)-2OH(5S,6R)); PC(15:0/20:5(5Z,8Z,10E,14Z,17Z)-OH(12)); PC(15:0/20:5(5Z,8Z,11Z,14Z,16E)-OH(18)); PC(15:0/20:5(5Z,8Z,11Z,14Z,16E)-OH(18R)); PC(15:0/20:5(6E,8Z,11Z,14Z,17Z)-OH(5)); PC(15:0/20:5(7Z,9Z,11E,13E,17Z)-3OH(5,6,15)); PC(15:0/22:5(4Z,7Z,10Z,13Z,19Z)-O(16,17)); PC(15:0/22:6(4Z,7Z,10Z,12E,16Z,19Z)-OH(14)); PC(15:0/22:6(4Z,7Z,10Z,13E,15E,19Z)-OH(17)); PC(15:0/22:6(4Z,7Z,11E,13Z,15E,19Z)-2OH(10S,17)); PC(15:0/22:6(4Z,8Z,10Z,13Z,16Z,19Z)-OH(7)); PC(15:0/22:6(5Z,7Z,10Z,13Z,16Z,19Z)-OH(4)); PC(15:0/22:6(5Z,8E,10Z,13Z,15E,19Z)-2OH(7S, 17S)); PC(15:0/5-iso PGF2VI); PC(15:0/6 keto-PGF1alpha); PC(15:0/LTE4); PC(15:0/PGD1); PC(15:0/PGD2); PC(15:0/PGE1); PC(15:0/PGE2); PC(15:0/PGF1alpha); PC(15:0/PGF2alpha); PC(15:0/PGJ2); PC(15:0/TXB2); PC(16:0/18:1(12Z)-2OH(9,10)); PC(16:0/18:1(12Z)-O(9S,10R)); PC(16:0/18:1(9Z)-O(12,13)); PC(16:0/18:2(10E,12Z)+=O(9)); PC(16:0/18:2(9Z,11E)+=O(13)); PC(16:0/18:3(10,12,15)-OH(9)); PC(16:0/18:3(9,11,15)-OH(13)); PC(16:0/19:0); PC(16:0/20:3(5Z,11Z,14Z)-O(8,9)); PC(16:0/20:3(5Z,8Z,11Z)-O(14R,15S)); PC(16:0/20:3(5Z,8Z,14Z)-O(11S,12R)); PC(16:0/20:3(6,8,11)-OH(5)); PC(16:0/20:3(8Z,11Z,14Z)-2OH(5,6)); PC(16:0/20:3(8Z,11Z,14Z)-O(5,6)); PC(16:0/20:4(5E,8Z,12Z,14Z)-OH(11R)); PC(16:0/20:4(5Z,7E,11Z,14Z)-OH(9)); PC(16:0/20:4(5Z,8Z,10E,14Z)-OH(12S)); PC(16:0/20:4(5Z,8Z,11Z,13E)+=O(15)); PC(16:0/20:4(5Z,8Z,11Z,13E)-OH(15S)); PC(16:0/20:4(5Z,8Z,11Z,14Z)-OH(16R)); PC(16:0/20:4(5Z,8Z,11Z,14Z)-OH(17)); PC(16:0/20:4(5Z,8Z,11Z,14Z)-OH(18R)); PC(16:0/20:4(5Z,8Z,11Z,14Z)-OH(19S)); PC(16:0/20:4(5Z,8Z,11Z,14Z)-OH(20)); PC(16:0/20:4(6E,8Z,11Z,13E)-2OH(5S,15S)); PC(16:0/20:4(6E,8Z,11Z,14Z)+=O(5)); PC(16:0/20:4(6E,8Z,11Z,14Z)-OH(5S)); PC(16:0/20:4(6Z,8E,10E,14Z)-2OH(5S,12R)); PC(16:0/20:4(7E,9E,11Z,13E)-3OH(5S,6R,15S)); PC(16:0/20:4(8Z,11Z,14Z,17Z)-2OH(5S,6R)); PC(16:0/20:5(5Z,8Z,10E,14Z,17Z)-OH(12)); PC(16:0/20:5(5Z,8Z,11Z,14Z,16E)-OH(18)); PC(16:0/20:5(5Z,8Z,11Z,14Z,16E)-OH(18R)); PC(16:0/20:5(6E,8Z,11Z,14Z,17Z)-OH(5)); PC(16:0/20:5(7Z,9Z,11E,13E,17Z)-3OH(5,6,15)); PC(16:0/22:5(4Z,7Z,10Z,13Z,19Z)-O(16,17)); PC(16:0/22:6(4Z,7Z,10Z,12E,16Z,19Z)-OH(14)); PC(16:0/22:6(4Z,7Z,10Z,13E,15E,19Z)-OH(17)); PC(16:0/22:6(4Z,7Z,11E,13Z,15E,19Z)-2OH(10S,17)); PC(16:0/22:6(4Z,8Z,10Z,13Z,16Z,19Z)-OH(7)); PC(16:0/22:6(5Z,7Z,10Z,13Z,16Z,19Z)-OH(4)); PC(16:0/22:6(5Z,8E,10Z,13Z,15E,19Z)-2OH(7S, 17S)); PC(16:0/5-iso PGF2VI); PC(16:0/6 keto-PGF1alpha); PC(16:0/LTE4); PC(16:0/PGD1); PC(16:0/PGD2); PC(16:0/PGE1); PC(16:0/PGE2); PC(16:0/PGF1alpha); PC(16:0/PGF2alpha); PC(16:0/PGJ2); PC(16:0/TXB2); PC(16:0p/22:6); PC(16:1(9E)/0:0); PC(16:1(9Z)/17:0); PC(16:1(9Z)/18:1(12Z)-2OH(9,10)); PC(16:1(9Z)/18:1(12Z)-O(9S,10R)); PC(16:1(9Z)/18:1(9Z)-O(12,13)); PC(16:1(9Z)/18:2(10E,12Z)+=O(9)); PC(16:1(9Z)/18:2(9Z,11E)+=O(13)); PC(16:1(9Z)/18:3(10,12,15)-OH(9)); PC(16:1(9Z)/18:3(9,11,15)-OH(13)); PC(16:1(9Z)/20:3(5Z,11Z,14Z)-O(8,9)); PC(16:1(9Z)/20:3(5Z,8Z,11Z)-O(14R,15S)); PC(16:1(9Z)/20:3(5Z,8Z,14Z)-O(11S,12R)); PC(16:1(9Z)/20:3(6,8,11)-OH(5)); PC(16:1(9Z)/20:3(8Z,11Z,14Z)-2OH(5,6)); PC(16:1(9Z)/20:3(8Z,11Z,14Z)-O(5,6)); PC(16:1(9Z)/20:4(5E,8Z,12Z,14Z)-OH(11R)); PC(16:1(9Z)/20:4(5Z,7E,11Z,14Z)-OH(9)); PC(16:1(9Z)/20:4(5Z,8Z,10E,14Z)-OH(12S)); PC(16:1(9Z)/20:4(5Z,8Z,11Z,13E)+=O(15)); PC(16:1(9Z)/20:4(5Z,8Z,11Z,13E)-OH(15S)); PC(16:1(9Z)/20:4(5Z,8Z,11Z,14Z)-OH(16R)); PC(16:1(9Z)/20:4(5Z,8Z,11Z,14Z)-OH(17)); PC(16:1(9Z)/20:4(5Z,8Z,11Z,14Z)-OH(18R)); PC(16:1(9Z)/20:4(5Z,8Z,11Z,14Z)-OH(19S)); PC(16:1(9Z)/20:4(5Z,8Z,11Z,14Z)-OH(20)); PC(16:1(9Z)/20:4(6E,8Z,11Z,13E)-2OH(5S,15S)); PC(16:1(9Z)/20:4(6E,8Z,11Z,14Z)+=O(5)); PC(16:1(9Z)/20:4(6E,8Z,11Z,14Z)-OH(5S)); PC(16:1(9Z)/20:4(6Z,8E,10E,14Z)-2OH(5S,12R)); PC(16:1(9Z)/20:4(7E,9E,11Z,13E)-3OH(5S,6R,15S)); PC(16:1(9Z)/20:4(8Z,11Z,14Z,17Z)-2OH(5S,6R)); PC(16:1(9Z)/20:5(5Z,8Z,10E,14Z,17Z)-OH(12)); PC(16:1(9Z)/20:5(5Z,8Z,11Z,14Z,16E)-OH(18)); PC(16:1(9Z)/20:5(5Z,8Z,11Z,14Z,16E)-OH(18R)); PC(16:1(9Z)/20:5(6E,8Z,11Z,14Z,17Z)-OH(5)); PC(16:1(9Z)/20:5(7Z,9Z,11E,13E,17Z)-3OH(5,6,15)); PC(16:1(9Z)/22:5(4Z,7Z,10Z,13Z,19Z)-O(16,17)); PC(16:1(9Z)/22:6(4Z,7Z,10Z,12E,16Z,19Z)-OH(14)); PC(16:1(9Z)/22:6(4Z,7Z,10Z,13E,15E,19Z)-OH(17)); PC(16:1(9Z)/22:6(4Z,7Z,11E,13Z,15E,19Z)-2OH(10S,17)); PC(16:1(9Z)/22:6(4Z,8Z,10Z,13Z,16Z,19Z)-OH(7)); PC(16:1(9Z)/22:6(5Z,7Z,10Z,13Z,16Z,19Z)-OH(4)); PC(16:1(9Z)/22:6(5Z,8E,10Z,13Z,15E,19Z)-2OH(7S, 17S)); PC(16:1(9Z)/5-iso PGF2VI); PC(16:1(9Z)/6 keto-PGF1alpha); PC(16:1(9Z)/LTE4); PC(16:1(9Z)/PGD1); PC(16:1(9Z)/PGD2); PC(16:1(9Z)/PGE1); PC(16:1(9Z)/PGE2); PC(16:1(9Z)/PGF1alpha); PC(16:1(9Z)/PGF2alpha); PC(16:1(9Z)/PGJ2); PC(16:1(9Z)/TXB2); PC(17:0/18:1(12Z)-2OH(9,10)); PC(17:0/18:1(12Z)-O(9S,10R)); PC(17:0/18:1(9Z)-O(12,13)); PC(17:0/18:2(10E,12Z)+=O(9)); PC(17:0/18:2(9Z,11E)+=O(13)); PC(17:0/18:3(10,12,15)-OH(9)); PC(17:0/18:3(9,11,15)-OH(13)); PC(17:0/20:3(5Z,11Z,14Z)-O(8,9)); PC(17:0/20:3(5Z,8Z,11Z)-O(14R,15S)); PC(17:0/20:3(5Z,8Z,14Z)-O(11S,12R)); PC(17:0/20:3(6,8,11)-OH(5)); PC(17:0/20:3(8Z,11Z,14Z)-2OH(5,6)); PC(17:0/20:3(8Z,11Z,14Z)-O(5,6)); PC(17:0/20:4(5E,8Z,12Z,14Z)-OH(11R)); PC(17:0/20:4(5Z,7E,11Z,14Z)-OH(9)); PC(17:0/20:4(5Z,8Z,10E,14Z)-OH(12S)); PC(17:0/20:4(5Z,8Z,11Z,13E)+=O(15)); PC(17:0/20:4(5Z,8Z,11Z,13E)-OH(15S)); PC(17:0/20:4(5Z,8Z,11Z,14Z)-OH(16R)); PC(17:0/20:4(5Z,8Z,11Z,14Z)-OH(17)); PC(17:0/20:4(5Z,8Z,11Z,14Z)-OH(18R)); PC(17:0/20:4(5Z,8Z,11Z,14Z)-OH(19S)); PC(17:0/20:4(5Z,8Z,11Z,14Z)-OH(20)); PC(17:0/20:4(6E,8Z,11Z,13E)-2OH(5S,15S)); PC(17:0/20:4(6E,8Z,11Z,14Z)+=O(5)); PC(17:0/20:4(6E,8Z,11Z,14Z)-OH(5S)); PC(17:0/20:4(6Z,8E,10E,14Z)-2OH(5S,12R)); PC(17:0/20:4(7E,9E,11Z,13E)-3OH(5S,6R,15S)); PC(17:0/20:4(8Z,11Z,14Z,17Z)-2OH(5S,6R)); PC(17:0/20:5(5Z,8Z,10E,14Z,17Z)-OH(12)); PC(17:0/20:5(5Z,8Z,11Z,14Z,16E)-OH(18)); PC(17:0/20:5(5Z,8Z,11Z,14Z,16E)-OH(18R)); PC(17:0/20:5(6E,8Z,11Z,14Z,17Z)-OH(5)); PC(17:0/20:5(7Z,9Z,11E,13E,17Z)-3OH(5,6,15)); PC(17:0/22:5(4Z,7Z,10Z,13Z,19Z)-O(16,17)); PC(17:0/22:6(4Z,7Z,10Z,12E,16Z,19Z)-OH(14)); PC(17:0/22:6(4Z,7Z,10Z,13E,15E,19Z)-OH(17)); PC(17:0/22:6(4Z,7Z,10Z,13Z,16Z,19Z)); PC(17:0/22:6(4Z,7Z,11E,13Z,15E,19Z)-2OH(10S,17)); PC(17:0/22:6(4Z,8Z,10Z,13Z,16Z,19Z)-OH(7)); PC(17:0/22:6(5Z,7Z,10Z,13Z,16Z,19Z)-OH(4)); PC(17:0/22:6(5Z,8E,10Z,13Z,15E,19Z)-2OH(7S, 17S)); PC(17:0/5-iso PGF2VI); PC(17:0/6 keto-PGF1alpha); PC(17:0/LTE4); PC(17:0/PGD1); PC(17:0/PGD2); PC(17:0/PGE1); PC(17:0/PGE2); PC(17:0/PGF1alpha); PC(17:0/PGF2alpha); PC(17:0/PGJ2); PC(17:0/TXB2); PC(17:2(9Z,12Z)/0:0); PC(17:2(9Z,12Z)/22:4(7Z,10Z,13Z,16Z)); PC(18:0/18:1(12Z)-2OH(9,10)); PC(18:0/18:1(12Z)-O(9S,10R)); PC(18:0/18:1(9Z)-O(12,13)); PC(18:0/18:2(10E,12Z)+=O(9)); PC(18:0/18:2(9Z,11E)+=O(13)); PC(18:0/18:3(10,12,15)-OH(9)); PC(18:0/18:3(9,11,15)-OH(13)); PC(18:0/20:3(5Z,11Z,14Z)-O(8,9)); PC(18:0/20:3(5Z,8Z,11Z)-O(14R,15S)); PC(18:0/20:3(5Z,8Z,14Z)-O(11S,12R)); PC(18:0/20:3(6,8,11)-OH(5)); PC(18:0/20:3(8Z,11Z,14Z)-2OH(5,6)); PC(18:0/20:3(8Z,11Z,14Z)-O(5,6))

Protein: Phosphatidylcholine transfer protein (gene PCTP, UniProt Q9UKL6, HMDBP07293, locus 17q21-q24); also called PC-TP, START domain-containing protein 2, StAR-related lipid transfer protein 2, StARD2 (part 2 of 10)